# Acarbose and validamycin biosynthesis - Thalassospira sp. A40-3
KEGG pathway thai00525
Organism: Thalassospira sp. A40-3 (Prokaryotes > Bacteria > Alphaproteobacteria > Thalassospira)
Projected from a reference pathway through KEGG orthologs, so not all of it need apply to this organism.
Only part of this genome's gene assignments is listed here.
Class: Metabolism > Biosynthesis of other secondary metabolites

## Reactions
  D-Glucose 1-phosphate => dTDP-glucose. dTTP + D-Glucose 1-phosphate <=> Diphosphate + dTDP-glucose (R02328, EC 2.7.7.24). Catalysed by glucose-1-phosphate thymidylyltransferase: rfbA (IT893_05895).
  dTDP-glucose => dTDP-4-oxo-6-deoxy-D-glucose. dTDP-glucose <=> dTDP-4-oxo-6-deoxy-D-glucose + H2O (R06513, EC 4.2.1.46). Catalysed by dTDP-glucose 4,6-dehydratase: rfbB (IT893_05885).
